SRR9275409.asm1 (Gibbons-Lab/2021_microbiome_course_data): Nitrogen metabolism
Organism: an organism or community that the file does not name
10 reactions and 9 genes.
The model file names no subsystems; reactions are grouped by the subsystem or pathway that their identifiers have in BiGG, VMH, KEGG or MetaCyc, so a group may be only a fragment of its pathway.

- Agmatine + H2O -> N-Carbamoylputrescine + Ammonium in the cytosol. Agmatine deaminase (EC 3.5.3.12), encoded by k141_114_21.
- N-Carbamoylputrescine + 2 H2O + H+ -> Bicarbonate + Ammonium + Putrescine in the cytosol. N-carbamoylputrescine amidohydrolase, encoded by k141_114_20.
- Allantoin + H2O -> Allantoate + H+ in the cytosol. Allantoinase (EC 3.5.2.5), encoded by k141_90_45.
- CO2 + 5,10-Methylenetetrahydrofolate + NADH + Ammonium -> Glycine + NAD+ + 5,6,7,8-Tetrahydrofolate in the cytosol. Glycine cleavage system, cytosol (EC 1.4.4.2, 1.8.1.4, 2.1.2.10), encoded by k141_46_10.
- H+ + NADH + 2 Nitric oxide -> H2O + Nitrous oxide + NAD+ in the cytosol. NADH:flavorubredoxin oxidoreductase (EC 1.7.1.14), encoded by k141_68_13 or (k141_68_13 and k141_79_132).
- H+ + Nitrous oxide + NADH -> H2O + Nitrogen + NAD+ in the cytosol. Nitrous oxide reductase (nadh) (EC 1.7.99.6), encoded by k141_43_28.
- 5 H+ + 3 NADPH + Nitrite -> 2 H2O + 3 NADP+ + Ammonium in the cytosol. Nitrite Reductase (NADPH) (EC 1.7.1.4), encoded by k141_79_132.
- H2O + 2 H+ + (-)-Ureidoglycolate -> CO2 + Glyoxylate + 2 Ammonium in the cytosol. Ureidoglycolate hydrolase (EC 3.5.1.116, 3.5.3.19), no gene assigned.
- L-Glutamate + H2O + NAD+ <-> 2-Oxoglutarate + 2 H+ + NADH + Ammonia in the cytosol. Glutamate dehydrogenase (NAD) (EC 1.4.1.2, 1.4.1.3, 1.4.1.4), encoded by k141_42_18.
- 2-Oxoglutarate + 2 Reduced ferredoxin + L-Glutamine + 2 H+ -> 2 Oxidized ferredoxin + 2 L-Glutamate in the cytosol. L-glutamate ferredoxin oxidoreductase (EC 1.4.7.1), encoded by k141_111_171.

Genes: k141_114_21, k141_90_45, k141_114_20, k141_42_18, k141_111_171, k141_46_10, k141_43_28, k141_68_13, k141_79_132